Mismatch repair - Streptomyces sp. S6
KEGG pathway stry03430
Organism: Streptomyces sp. S6 (Prokaryotes > Bacteria > Actinomycetota > Streptomyces)
Derived from the reference map by orthology, which does not show that the pathway is active here.
Class: Genetic Information Processing > Replication and repair

Genes
- pcrA (EQG64_22085): DNA helicase PcrA [K03657; EC 5.6.2.4]
- EQG64_23385: exodeoxyribonuclease VII small subunit [K03602; EC 3.1.11.6]
- EQG64_10270: single-stranded DNA-binding protein [K03111]
- dnaE (EQG64_07080): DNA polymerase III subunit alpha [K02337; EC 2.7.7.7]
- EQG64_17165: DNA polymerase III subunit beta [K02338; EC 2.7.7.7]
- EQG64_04215: 3'-5' exonuclease [K02342; EC 2.7.7.7]
- EQG64_05945: DEDDh family exonuclease [K02342; EC 2.7.7.7]
- ligA (EQG64_25805): NAD-dependent DNA ligase LigA [K01972; EC 6.5.1.2]
